Pathway: beta-Alanine metabolism - Yersinia pestis Angola
KEGG pathway ypg00410
Organism: Yersinia pestis Angola (Prokaryotes > Bacteria > Enterobacteria > Yersinia)
Genes are placed on KEGG's reference pathway by orthology. The organism may not use every step.
Class: Metabolism > Metabolism of other amino acids

## Reactions
* Propenoyl-CoA <=> 3-Hydroxypropionyl-CoA. 3-Hydroxypropionyl-CoA <=> Propenoyl-CoA + H2O (R03045, EC 4.2.1.17). Catalysed by 3-hydroxyacyl-CoA dehydrogenase / enoyl-CoA hydratase / 3-hydroxybutyryl-CoA epimerase: fadJ (YpAngola_A0382); 3-hydroxyacyl-CoA dehydrogenase / enoyl-CoA hydratase / 3-hydroxybutyryl-CoA epimerase / enoyl-CoA isomerase: fadB (YpAngola_A1912).
* 3-Oxopropanoate => Acetyl-CoA. 3-Oxopropanoate + CoA + NAD+ <=> Acetyl-CoA + CO2 + NADH + H+ (R00705, EC 1.2.1.18, 1.2.1.27). Catalysed by malonate-semialdehyde dehydrogenase (acetylating) / methylmalonate-semialdehyde dehydrogenase: mmsA (YpAngola_A1877).
* 3-Oxopropanoate => Acetyl-CoA. 3-Oxopropanoate + CoA + NADP+ <=> Acetyl-CoA + CO2 + NADPH + H+ (R00706, EC 1.2.1.18). Catalysed by malonate-semialdehyde dehydrogenase (acetylating) / methylmalonate-semialdehyde dehydrogenase: mmsA.
* beta-Alanine <=> 3-Oxopropanoate. beta-Alanine + 2-Oxoglutarate <=> 3-Oxopropanoate + L-Glutamate (R00908, EC 2.6.1.19). Catalysed by 4-aminobutyrate aminotransferase: gabT (YpAngola_A3106).
* beta-Alanine => Pantothenate. ATP + (R)-Pantoate + beta-Alanine <=> AMP + Diphosphate + Pantothenate (R02473, EC 6.3.2.1). Catalysed by pantoate--beta-alanine ligase: panC (YpAngola_A1012).
* L-Aspartate => beta-Alanine. L-Aspartate <=> beta-Alanine + CO2 (R00489, EC 4.1.1.11). Catalysed by aspartate 1-decarboxylase: panD (YpAngola_A1013).
